Peptidoglycan biosynthesis in Erythrobacter litoralis HTCC2594
Subsystem of KBase model GCF_000013005.1, a genome-scale metabolic model of Erythrobacter litoralis HTCC2594. It holds 7 reactions and 4 genes.
The model file names no subsystems; reactions are grouped by the subsystem or pathway that their identifiers have in BiGG, VMH, KEGG or MetaCyc, so a group may be only a fragment of its pathway.

1. Undecaprenyl-diphosphate phosphohydrolase (rxn03901_c0), EC 3.6.1.27
   H2O + Bactoprenyl diphosphate => Phosphate + 2 H+ + Undecaprenylphosphate  (cytosol)
   Genes: EL2594_RS11875

2. UDPMurAc(oyl-L-Ala-D-gamma-Glu-L-Lys-D-Ala-D-Ala):undecaprenyl-phosphate phospho-N-acetylmuramoyl-pentapeptide-transferase (rxn03903_c0), EC 2.7.8.13
   Undecaprenylphosphate + UDPMurAc(oyl-L-Ala-D-gamma-Glu-L-Lys-D-Ala-D-Ala) <=> UMP + MurAc(oyl-L-Ala-D-gamma-Glu-L-Lys-D-Ala-D-Ala)-diphospho- undecaprenol  (cytosol)
   Genes: EL2594_RS01760

3. UDP-N-acetylmuramoyl-L-alanyl-gamma-D-glutamyl-meso-2,6-diaminopimeloyl-D-alanyl-D-alanine:undecaprenyl-phosphate phospho-N-acetylmuramoyl-pentapeptide-transferase (rxn03904_c0), EC 2.7.8.13
   Undecaprenylphosphate + UDP-N-acetylmuramoyl-L-alanyl-D-glutamyl-6-carboxy-L-lysyl-D-alanyl- D-alanine <=> UMP + Undecaprenyl-diphospho-N-acetylmuramoyl-L-alanyl-D-glutamyl-meso-2-6-diaminopimeloyl-D-alanyl-D-alanine  (cytosol)
   Genes: EL2594_RS01760

4. UDP-N-acetyl-D-glucosamine:undecaprenyl-diphospho-N-acetylmuramoyl-L-alanyl-gamma-D-glutamyl-meso-2,6-diaminopimeloyl-D-alanyl-D-alanine 4-beta-N-acetylglucosaminlytransferase (rxn03408_c0), EC 2.4.1.227
   UDP-N-acetylglucosamine + Undecaprenyl-diphospho-N-acetylmuramoyl-L-alanyl-D-glutamyl-meso-2-6-diaminopimeloyl-D-alanyl-D-alanine <=> UDP + Undecaprenyl-diphospho-N-acetylmuramoyl--N-acetylglucosamine-L-ala-D-glu-meso-2-6-diaminopimeloyl-D-ala-D-ala  (cytosol)
   Genes: EL2594_RS01775

5. Undecaprenyl-diphospho-N-acetylmuramoyl-(N-acetylglucosamine)- (rxn03409_c0), EC 6.3.1.2
   ATP + NH3 + Undecaprenyl-diphospho-N-acetylmuramoyl--N-acetylglucosamine-L-ala-D-glu-meso-2-6-diaminopimeloyl-D-ala-D-ala => ADP + Phosphate + H+ + Undecaprenyl-diphospho-N-acetylmuramoyl-(N-acetylglucosamine)-L-alanyl-D-glutaminyl-meso-2,6-diaminopimeloyl-D-alanyl-D-alanine  (cytosol)
   Genes: EL2594_RS01645

6. UDP-N-acetyl-D-glucosamine:N-acetyl-alpha-D-muramyl(oyl-L-Ala-gamma-D-Glu-L-Lys-D-Ala-D-Ala)-diphosphoundecaprenol 4-beta-N-acetylglucosaminlytransferase (rxn03933_c0), EC 2.4.1.227
   UDP-N-acetylglucosamine + MurAc(oyl-L-Ala-D-gamma-Glu-L-Lys-D-Ala-D-Ala)-diphospho- undecaprenol <=> UDP + Undecaprenyl-diphospho-N-acetylmuramoyl-(N-acetylglucosamine)-L-alanyl-gamma-D-glutamyl-L-lysyl-D-alanyl-D-alanine  (cytosol)
   Genes: EL2594_RS01775

7. Undecaprenyl-diphospho-N-acetylmuramoyl-(N-acetylglucosamine)-L-alanyl-gamma-D-glutamyl-L-lysyl-D-alanyl-D-alanine:ammonia ligase (ADP-forming) (rxn03407_c0), EC 6.3.5.-
   ATP + NH3 + Undecaprenyl-diphospho-N-acetylmuramoyl-(N-acetylglucosamine)-L-alanyl-gamma-D-glutamyl-L-lysyl-D-alanyl-D-alanine => ADP + Phosphate + H+ + Undecaprenyl-diphospho-N-acetylmuramoyl-(N-acetylglucosamine)-L-alanyl-D-isoglutaminyl-L-lysyl-D-alanyl-D-alanine  (cytosol)
   Genes: EL2594_RS01645